One subsystem of Btheta_base (Unsaif/metabolic_modelling_advancements), a genome-scale metabolic model of an organism or community that the file does not name: 22 reactions and 15 genes.
The model file names no subsystems; reactions are grouped by the subsystem or pathway that their identifiers have in BiGG, VMH, KEGG or MetaCyc, so a group may be only a fragment of its pathway.

- D-Alanyl-D-alanine + H2O => 2 D-Alanine in the cytosol. D-alanine-D-alanine dipeptidase (EC 3.4.13.22), encoded by NP_811919.1.
- H2O + Two disacharide linked murein units, pentapeptide crosslinked tetrapeptide (A2pm->D-ala) (middle of chain) => Two linked disacharide pentapeptide and tetrapeptide murein units (uncrosslinked, middle of chain) in the periplasm. Murein D,D-endopeptidase (murein5px4p) (periplasm), encoded by NP_812099.1.
- H2O + Three disacharide linked murein units (tetrapeptide crosslinked tetrapeptide (A2pm->D-ala) & tetrapeptide corsslinked tetrapeptide (A2pm->D-ala)) (middle of chain) => Three disacharide linked murein units (tetrapeptide crosslinked tetrapeptide (A2pm->D-ala), one uncrosslinked tetrapaptide) (middle of chain) in the periplasm. Murein D,D-endopeptidase (murein4px4px4p) (periplasm), encoded by NP_812099.1.
- Three disacharide linked murein units (tetrapeptide crosslinked tetrapeptide (A2pm->D-ala), one uncrosslinked tetrapaptide) (middle of chain) => N-Acetyl-D-glucosamine(anhydrous)N-Acetylmuramyl-tetrapeptide + Two disacharide linked murein units, tetrapeptide corsslinked tetrapeptide (A2pm->D-ala) (middle of chain) in the periplasm. Murein lytic transglycosylase (murein4px4p4p) (periplasm), encoded by NP_809096.1 or NP_812910.1.
- N-Acetyl-D-glucosamine(anhydrous)N-Acetylmuramyl-tetrapeptide + H2O => L-alanine-D-glutamate-meso-2,6-diaminoheptanedioate-D-alanine + N-Acetyl-D-glucosamine(anhydrous)N-Acetylmuramic acid in the periplasm. N-Acetyl-D-glucosamine(anhydrous)N-Acetylmuramyl-tetrapeptide amidase (periplasm), encoded by NP_811054.1.
- L-alanine-D-glutamate-meso-2,6-diaminoheptanedioate-D-alanine + H2O => L-alanine-D-glutamate-meso-2,6-diaminoheptanedioate + D-Alanine in the periplasm. Tetrapeptide L,D-carboxypeptidase (periplasm), no gene assigned.
- N-Acetyl-D-glucosamine(anhydrous)N-Acetylmuramyl-tetrapeptide [periplasm] + H+ [periplasm] => N-Acetyl-D-glucosamine(anhydrous)N-Acetylmuramyl-tetrapeptide [cytosol] + H+ [cytosol]. GlcNAc-anhMurNAc tetrapeptide transport in via proton symport (periplasm), no gene assigned.
- N-Acetyl-D-glucosamine(anhydrous)N-Acetylmuramyl-tetrapeptide + H2O => D-Alanine + N-Acetyl-D-glucosamine(anhydrous)N-Acetylmuramyl-tripeptide in the cytosol. N-Acetyl-D-glucosamine(anhydrous)N-Acetylmuramyl-tetrapeptide L,D-carboxypeptidase, encoded by NP_811462.1.
- N-Acetyl-D-glucosamine(anhydrous)N-Acetylmuramyl-tripeptide + H2O => L-alanine-D-glutamate-meso-2,6-diaminoheptanedioate + N-Acetyl-D-glucosamine(anhydrous)N-Acetylmuramic acid in the cytosol. N-Acetyl-D-glucosamine(anhydrous)N-Acetylmuramyl-tripeptide amidase, encoded by NP_811054.1.
- L-alanine-D-glutamate-meso-2,6-diaminoheptanedioate + H2O => Meso-2,6-Diaminoheptanedioate + L-alanine-D-glutamate in the cytosol. L-alanyl-gamma-D-glutamyl-meso-diaminopimelate hydrolase, no gene assigned.
- L-alanine-D-glutamate <=> L-alanine-L-glutamate in the cytosol. L-alanyl-gamma-glutamate epimerase (EC 5.1.1.20), encoded by NP_810226.1.
- L-alanine-L-glutamate + H2O => L-Alanine + L-Glutamate in the cytosol. L-alanyl-gamma-L-glutamate peptidase (EC 3.4.13.18), encoded by NP_810528.1 or NP_812956.1.
- N-Acetyl-D-glucosamine(anhydrous)N-Acetylmuramic acid + H2O => N-Acetyl-D-glucosamine + 1,6-anhydrous-N-Acetylmuramate in the cytosol. N-Acetyl-D-glucosamine(anhydrous)N-Acetylmuramyl beta -1,4-N-acetylglucosaminidase, no gene assigned.
- N-Acetyl-D-glucosamine + ATP => N-Acetyl-D-glucosamine 6-phosphate + ADP + H+ in the cytosol. N-acetylglucosamine kinase (EC 2.7.1.59), no gene assigned.
- 1,6-anhydrous-N-Acetylmuramate + ATP + H2O => N-acetylmuramate 6-phosphate + ADP + H+ in the cytosol. 1,6-anhydrous-N-Acetylmuramate kinase, no gene assigned.
- H2O + Two disacharide linked murein units, tetrapeptide corsslinked tetrapeptide (A2pm->D-ala) (middle of chain) => Two linked disacharide tetrapeptide murein units (uncrosslinked, middle of chain) in the periplasm. Murein D,D-endopeptidase (murein4px4p) (periplasm), encoded by NP_812099.1.
- Two linked disacharide tetrapeptide murein units (uncrosslinked, middle of chain) => 2 N-Acetyl-D-glucosamine(anhydrous)N-Acetylmuramyl-tetrapeptide in the periplasm. Murein lytic transglycosylase (murein4p4p) (periplasm), encoded by NP_809096.1 or NP_812910.1.
- H2O + Two disacharide linked murein units, tripeptide crosslinked tripeptide (A2pm->A2pm) (middle of chain) => Two linked disacharide tripeptide murein units (uncrosslinked, middle of chain) in the periplasm. Murein L,D-endopeptidase (murein3px3p) (periplasm), encoded by NP_809659.1 or NP_810792.1 or NP_812376.1 or NP_812463.1 or NP_812837.1 or NP_812907.1.
- Two linked disacharide tripeptide murein units (uncrosslinked, middle of chain) => 2 N-Acetyl-D-glucosamine(anhydrous)N-Acetylmuramyl-tripeptide in the periplasm. Murein lytic transglycosylase (murein3p3p) (periplasm), encoded by NP_809096.1 or NP_812910.1.
- N-Acetyl-D-glucosamine(anhydrous)N-Acetylmuramyl-tripeptide + H2O => L-alanine-D-glutamate-meso-2,6-diaminoheptanedioate + N-Acetyl-D-glucosamine(anhydrous)N-Acetylmuramic acid in the periplasm. N-Acetyl-D-glucosamine(anhydrous)N-Acetylmuramyl-tripeptide amidase (periplasm), encoded by NP_811054.1.
- H2O + Two disacharide linked murein units, pentapeptide corsslinked tripeptide (A2pm->A2pm) (middle of chain) => Two linked disacharide pentapeptide and tripeptide murein units (uncrosslinked, middle of chain) in the periplasm. Murein L,D-endopeptidase (murein5px3p) (periplasm), encoded by NP_809659.1 or NP_810792.1 or NP_812376.1 or NP_812463.1 or NP_812837.1 or NP_812907.1.
- Two linked disacharide tetrapeptide and tripeptide murein units (uncrosslinked, middle of chain) => N-Acetyl-D-glucosamine(anhydrous)N-Acetylmuramyl-tripeptide + N-Acetyl-D-glucosamine(anhydrous)N-Acetylmuramyl-tetrapeptide in the periplasm. Murein lytic transglycosylase (murein4p3p) (periplasm), encoded by NP_809096.1 or NP_812910.1.

Genes: NP_811054.1, NP_811462.1, NP_811919.1, NP_810226.1, NP_810528.1, NP_812956.1, NP_812099.1, NP_809659.1, NP_810792.1, NP_812376.1, NP_812463.1, NP_812837.1, NP_812907.1, NP_809096.1, NP_812910.1

Subsystem: Murein Recycling